Phosphonate and phosphinate metabolism in Salmonella enterica subsp. enterica serovar Typhimurium str. 798
Subsystem of Path2Models BMID000000141244, a genome-scale metabolic model of Salmonella enterica subsp. enterica serovar Typhimurium str. 798. It holds 4 reactions and 6 genes.
The model assigns no subsystems; reactions are grouped by the KEGG pathway of their KEGG reaction, so a group may be only a fragment of its pathway. Arrows are two-way because the pipeline did not curate directions.

- H2O + hydrogen phosphonatoacetate(2-) ⇌ H(+) + acetate + phosphate in the intracellular. Phosphonoacetate phosphonohydrolase (EC 3.11.1.2), encoded by UMN798_4648.
- H(+) + CoA + N-acetyl demethylphosphinothricin ⇌ acetyl-CoA(4-) + demethyl-phosphinothricin in the intracellular. acetyl-CoA:demethylphosphinothricin N-acetyltransferase (EC 2.3.1.-), encoded by UMN798_1666.
- (2-aminoethyl)phosphonic acid zwitterion + pyruvate ⇌ L-alanine zwitterion + phosphonoacetaldehyde in the intracellular. (2-Aminoethyl)phosphonate:pyruvate aminotransferase (EC 2.6.1.37), encoded by UMN798_0474 or MetaCyc_GH9O_3144_MONOMER.
- H2O + phosphonoacetaldehyde ⇌ H(+) + acetaldehyde + phosphate in the intracellular. 2-Phosphonoacetaldehyde phosphonohydrolase (EC 3.11.1.1), encoded by UMN798_0475 or MetaCyc_GH9O_3143_MONOMER.

Genes: UMN798_4648, UMN798_0475, MetaCyc_GH9O_3143_MONOMER, UMN798_1666, UMN798_0474, MetaCyc_GH9O_3144_MONOMER